Sesquiterpenoid and triterpenoid biosynthesis in Pelodictyon phaeoclathratiforme (strain DSM 5477 / BU-1)
Subsystem of Path2Models BMID000000141368, a genome-scale metabolic model of Pelodictyon phaeoclathratiforme (strain DSM 5477 / BU-1). It holds 2 reactions and 1 gene.
The model assigns no subsystems; reactions are grouped by the KEGG pathway of their KEGG reaction, so a group may be only a fragment of its pathway. Arrows are two-way because the pipeline did not curate directions.

reaction | equation | compartment | EC | gene rule | PMID
farnesyl-diphosphate:farnesyl-diphosphate farnesyltransferase | 2 Farnesyl diphosphate <=> diphosphate(3-) + presqualene diphosphate | intracellular | 2.5.1.-, 2.5.1.103, 2.5.1.21, 2.5.1.96 | MetaCyc_GHBF_1765_MONOMER | -
presqualene-diphosphate diphosphate-lyase (reducing, squalene-forming) | H(+) + presqualene diphosphate + NADPH <=> diphosphate(3-) + squalene + NADP(+) | intracellular | 1.3.1.-, 1.3.1.96, 2.5.1.21 | MetaCyc_GHBF_1765_MONOMER | -